# Tryptophan metabolism - Leclercia sp. Colony189
KEGG pathway ler00380
Organism: Leclercia sp. Colony189 (Prokaryotes > Bacteria > Enterobacteria > Leclercia)
The steps and any description are KEGG's general ones. This genome's genes are matched to them by orthology.
Class: Metabolism > Amino acid metabolism

Reactions:
- L-Tryptophan => Indole. L-Tryptophan + H2O <=> Indole + Pyruvate + Ammonia (R00673, EC 4.1.99.1). Catalysed by tryptophanase: tnaA (GNG29_23095).
- 3-Hydroxyanthranilate => Cinnavalininate. 2 3-Hydroxyanthranilate + 4 Oxygen <=> Cinnavalininate + 2 Superoxide + 2 Hydrogen peroxide + 2 H+ (R02670, EC 1.11.1.21, 1.11.1.6). Catalysed by catalase: katE (GNG29_09485); catalase-peroxidase: katG (GNG29_22410).
- Indolepyruvate => Indole-3-acetaldehyde. Indolepyruvate <=> Indole-3-acetaldehyde + CO2 (R01974, EC 4.1.1.74). Catalysed by indolepyruvate decarboxylase: ipdC (GNG29_16180).
- Indole-3-acetaldehyde => Indole-3-acetate. Indole-3-acetaldehyde + NAD+ + H2O <=> Indole-3-acetate + NADH + H+ (R02678, EC 1.2.1.3). Catalysed by aldehyde dehydrogenase (NAD+): GNG29_02945.
- (Indol-3-yl)acetamide => Indole-3-acetate. (Indol-3-yl)acetamide + H2O <=> Indole-3-acetate + Ammonia (R03096, EC 3.5.1.4). Catalysed by amidase: GNG29_13060.
- 2-Oxoadipate => Glutaryl-CoA. 2-Oxoadipate + CoA + NAD+ <=> Glutaryl-CoA + CO2 + NADH + H+ (R01933, EC 1.2.1.-). Catalysed by dihydrolipoyl dehydrogenase: lpdA (GNG29_04080); 2-oxoglutarate dehydrogenase E2 component (dihydrolipoamide succinyltransferase): odhB (GNG29_06595).
- Crotonoyl-CoA => (S)-3-Hydroxybutanoyl-CoA. (S)-3-Hydroxybutanoyl-CoA <=> Crotonoyl-CoA + H2O (R03026, EC 4.2.1.17). Catalysed by enoyl-CoA hydratase: GNG29_12055; 3-hydroxyacyl-CoA dehydrogenase / enoyl-CoA hydratase / 3-hydroxybutyryl-CoA epimerase: fadJ (GNG29_16025); 3-hydroxyacyl-CoA dehydrogenase / enoyl-CoA hydratase / 3-hydroxybutyryl-CoA epimerase / enoyl-CoA isomerase: fadB (GNG29_21895).
- (S)-3-Hydroxybutanoyl-CoA => Acetoacetyl-CoA. (S)-3-Hydroxybutanoyl-CoA + NAD+ <=> Acetoacetyl-CoA + NADH + H+ (R01975, EC 1.1.1.35). Catalysed by 3-hydroxyacyl-CoA dehydrogenase / enoyl-CoA hydratase / 3-hydroxybutyryl-CoA epimerase: fadJ; 3-hydroxyacyl-CoA dehydrogenase / enoyl-CoA hydratase / 3-hydroxybutyryl-CoA epimerase / enoyl-CoA isomerase: fadB.
- Acetoacetyl-CoA => Acetyl-CoA. 2 Acetyl-CoA <=> CoA + Acetoacetyl-CoA (R00238, EC 2.3.1.9). Catalysed by acetyl-CoA C-acetyltransferase: GNG29_18670.
- 5-Hydroxyindoleacetaldehyde => 5-Hydroxyindoleacetate. 5-Hydroxyindoleacetaldehyde + NAD+ + H2O <=> 5-Hydroxyindoleacetate + H+ + NADH (R04903, EC 1.2.1.3). Catalysed by aldehyde dehydrogenase (NAD+): GNG29_02945.
